One subsystem of KBase model GCF_000284155.1, a genome-scale metabolic model of Rickettsia australis str. Cutlack: 3 reactions and 2 genes.
The model file names no subsystems; reactions are grouped by the subsystem or pathway that their identifiers have in BiGG, VMH, KEGG or MetaCyc, so a group may be only a fragment of its pathway.

1. UDP-N-acetylmuramate:L-alanine ligase (ADP-forming), EC 6.3.2.8
   ATP + L-Alanine + UDP-MurNAc -> ADP + Phosphate + H+ + UDP-N-acetylmuramoyl-L-alanine  (cytosol)
   Genes: MC5_RS05755

2. UDP-N-acetylmuramoyl-L-alanine:D-glutamate ligase(ADP-forming), EC 6.3.2.9
   ATP + D-Glutamate + UDP-N-acetylmuramoyl-L-alanine -> ADP + Phosphate + H+ + UDP-N-acetylmuramoyl-L-alanyl-D-glutamate  (cytosol)
   Genes: MC5_RS04620

3. glutamate racemase, EC 5.1.1.3
   L-Glutamate -> D-Glutamate  (cytosol)

Genes: MC5_RS05755, MC5_RS04620

Subsystem: D-Glutamine and D-glutamate metabolism